# Cardiolipin Biosynthesis CL(i-15:0/i-16:0/19:0/21:0) (PW604215)

Organism: Bos taurus
Category: Metabolic
Propagated by homology from PW465442

## Reactions among these elements
1. Dihydroxyacetone phosphate + NADH => Glycerol 3-phosphate + NAD; catalysed by Glycerol-3-phosphate dehydrogenase [NAD(+)], cytoplasmic (GPD1)
2. Isopentadecanoyl-CoA + Glycerol 3-phosphate => Coenzyme A + LysoPA(i-15:0/0:0); catalysed by Glycerol-3-phosphate acyltransferase

## Proteins
Glycerol-3-phosphate dehydrogenase [NAD(+)], cytoplasmic (GPD1, Q5EA88); Glycerol-3-phosphate dehydrogenase [NAD(+)], cytoplasmic (GPD1, Q2HJE6); Phosphatidate cytidylyltransferase 2 (CDS2, A0JNC1); CDP-diacylglycerol--glycerol-3-phosphate 3-phosphatidyltransferase, mitochondrial (PGS1, Q2KJ28); Glycerol-3-phosphate acyltransferase; 1-Acyl-sn-glycerol-3-phosphate acyltransferase epsilon; Phosphatidylglycerophosphatase and protein-tyrosine phosphatase 1; Cardiolipin synthase

## Genes in the diagram
GPAM, AGPAT4, PTPMT1, CRLS1

## Metabolites
CDP-DG(i-15:0/i-16:0); Coenzyme A; Cytidine monophosphate; Cytidine triphosphate; Dihydroxyacetone phosphate; Glycerol 3-phosphate; Hydrogen Ion; Isohexadecanoyl-CoA; Isopentadecanoyl-CoA; LysoPA(i-15:0/0:0); NAD; NADH; PG(16:0/16:0); Phosphate; Pyrophosphate; Water

## Summary
Cardiolipin (CL) is an important component of the inner mitochondrial membrane where it constitutes about 20% of the total lipid composition. It is essential for the optimal function of numerous enzymes that are involved in mitochondrial energy metabolism (Wikipedia). Cardiolipin biosynthesis occurs mainly in the mitochondria, but there also exists an alternative synthesis route for CDP-diacylglycerol that takes place in the endoplasmic reticulum. This second route may supplement this pathway. All membrane-localized enzymes are coloured dark green in the image. First, dihydroxyacetone phosphate (or glycerone phosphate) from glycolysis is used by the cytosolic enzyme glycerol-3-phosphate dehydrogenase [NAD(+)] to synthesize sn-glycerol 3-phosphate. Second, the mitochondrial outer membrane enzyme glycerol-3-phosphate acyltransferase esterifies an acyl-group to the sn-1 position of sn-glycerol 3-phosphate to form 1-acyl-sn-glycerol 3-phosphate (lysophosphatidic acid or LPA). Third, the enzyme 1-acyl-sn-glycerol-3-phosphate acyltransferase converts LPA into phosphatidic acid (PA or 1,2-diacyl-sn-glycerol 3-phosphate) by esterifying an acyl-group to the sn-2 position of the glycerol backbone. PA is then transferred to the inner mitochondrial membrane to continue cardiolipin synthesis. Fourth, magnesium-dependent phosphatidate cytidylyltransferase catalyzes the conversion of PA into CDP-diacylglycerol. Fifth, CDP-diacylglycerol--glycerol-3-phosphate 3-phosphatidyltransferase synthesizes phosphatidylglycerophosphate (PGP). Sixth, phosphatidylglycerophosphatase and protein-tyrosine phosphatase dephosphorylates PGP to form phosphatidylglycerol (PG). Last, cardiolipin synthase catalyzes the synthesis of cardiolipin by transferring a phosphatidyl group from a second CDP-diacylglycerol to PG. It requires a divalent metal cation cofactor.